# Base excision repair - Chlamydia trachomatis IU824
KEGG pathway ctri03410
Organism: Chlamydia trachomatis IU824 (Prokaryotes > Bacteria > Chlamydiota > Chlamydia)
Derived from the reference map by orthology, which does not show that the pathway is active here.
Class: Genetic Information Processing > Replication and repair

Base excision repair (BER) is the predominant DNA damage repair pathway for the processing of small base lesions, derived from oxidation and alkylation damages. BER is normally defined as DNA repair initiated by lesion-specific DNA glycosylases and completed by either of the two sub-pathways: short-patch BER where only one nucleotide is replaced and long-patch BER where 2-13 nucleotides are replaced. Each sub-pathway of BER relies on the formation of protein complexes that assemble at the site of the DNA lesion and facilitate repair in a coordinated fashion. This process of complex formation appears to provide an increase in specificity and efficiency to the BER pathway, thereby facilitating the maintenance of genome integrity by preventing the accumulation of highly toxic repair intermediates.

Genes
nth (BN197_7071): endonuclease III [K10773; EC 3.2.2.-, 4.2.99.18]
ung (BN197_6161): uracil-DNA glycosylase [K03648; EC 3.2.2.27]
BN197_1081: putative DNA glycosylase [K03575; EC 3.2.2.31]
nfo (BN197_6341): endonuclease IV [K01151; EC 3.1.21.2]
recJ (BN197_4541): single-stranded-DNA-specific exonuclease [K07462; EC 3.1.-.-]
dnlJ (BN197_1471): NAD-dependent DNA ligase [K01972; EC 6.5.1.2]
